AGORA2 Salmonella enterica subsp enterica serovar Montevideo str 4441 H: Fatty acid oxidation
Organism: Salmonella enterica subsp enterica serovar Montevideo str 4441 H
21 reactions and 19 genes.

1. acetyl-CoA C-acyltransferase (butanoyl-CoA) (r), EC 2.3.1.16
   Acetyl-CoA + Butanoyl-CoA <-> 3-Oxohexanoyl-CoA + CoA  (cytosol)
   Genes: (WP_000438772.1 or SEEM41H_RS02245 or WP_001248116.1 or SEEM41H_RS19585) or (SEEM41H_RS02245 or WP_000665986.1 or SEEM41H_RS06880 or SEEM41H_RS19585)
   MetaNetX MNXR343

2. acetyl-CoA C-acyltransferase (hexanoyl-CoA) (r), EC 2.3.1.16
   Acetyl-CoA + Hexanoyl-CoA (n-C6:0CoA) <-> 3-Oxooctanoyl-CoA + CoA  (cytosol)
   Genes: SEEM41H_RS02245 or WP_000438772.1 or WP_001248116.1 or SEEM41H_RS19585
   MetaNetX MNXR344

3. acetyl-CoA C-acyltransferase (octanoyl-CoA) (r), EC 2.3.1.16
   Acetyl-CoA + Octanoyl-CoA (n-C8:0CoA) <-> 3-Oxodecanoyl-CoA + CoA  (cytosol)
   Genes: WP_000438772.1 or SEEM41H_RS02245 or SEEM41H_RS19585 or WP_001248116.1
   MetaNetX MNXR345

4. acetyl-CoA C-acyltransferase (decanoyl-CoA) (r), EC 2.3.1.16
   Acetyl-CoA + Decanoyl-CoA (n-C10:0CoA) <-> 3-Oxododecanoyl-CoA + CoA  (cytosol)
   Genes: WP_000438772.1 or SEEM41H_RS02245 or SEEM41H_RS19585 or WP_001248116.1
   MetaNetX MNXR346

5. acetyl-CoA C-acyltransferase (dodecanoyl-CoA) (r), EC 2.3.1.16
   Acetyl-CoA + Dodecanoyl-CoA (n-C12:0CoA) <-> 3-Oxotetradecanoyl-CoA + CoA  (cytosol)
   Genes: WP_001248116.1 or SEEM41H_RS19585 or WP_000438772.1 or SEEM41H_RS02245
   MetaNetX MNXR347

6. acetyl-CoA C-acyltransferase (tetradecanoyl-CoA) (r), EC 2.3.1.16
   Acetyl-CoA + Tetradecanoyl-CoA (n-C14:0CoA) <-> 3-oxopalmitoyl-CoA(4-) + CoA  (cytosol)
   Genes: SEEM41H_RS02245 or WP_000438772.1 or SEEM41H_RS19585 or WP_001248116.1
   MetaNetX MNXR348

7. O-Acylcarnitine acylhydrolase
   H2O + O-Acylcarnitine <-> R total + L-Carnitine + H+  (cytosol)
   Genes: WP_000815468.1 or SEEM41H_RS12625

8. crotonobetainyl-CoA: carnitine CoA transferase, EC 2.8.3.21
   L-Carnitine + crotonobetainyl-CoA <-> L-Carnitinyl-CoA + crotonobetaine  (cytosol)
   Genes: SEEM41H_RS18610
   MetaNetX MNXR94174

9. Butyrobetainyl-CoA conversion to crotonobetainyl-CoA
   gamma-butyrobetainyl-CoA + NAD+ <-> crotonobetainyl-CoA + H+ + NADH  (cytosol)

10. Acylcoa Hydrolase, Cis, Cis-11, 14-Eicosadienoyl Coenzyme A
   cis,cis-11,14-eicosadienoyl-CoA + H2O -> CoA + Cis,Cis-11,14-Eicosadienoic Acid + H+  (cytosol)
   Genes: WP_000425496.1 or SEEM41H_RS01760

11. (13Z,16Z)-Docosadi-13,16-enoyl-CoA hydrolase
   (13Z,16Z)-Docosadi-13,16-enoyl-CoA + H2O <-> CoA + 13,16-Docosadienoic acid + 2 H+  (cytosol)
   Genes: SEEM41H_RS01760 or WP_000425496.1

12. fatty-acyl-ACP hydrolase, EC 3.1.2.21
   H2O + Octanoyl-ACP (n-C8:0ACP) -> acyl carrier protein + H+ + octanoate (n-C8:0)  (cytosol)
   Genes: WP_000425496.1 or SEEM41H_RS01760
   MetaNetX MNXR82687

13. Acetyl Coenzyme A Acp Transacylase, EC 2.3.1.38
   acyl carrier protein + Acetyl-CoA <-> Acetyl-ACP + CoA  (cytosol)
   Genes: SEEM41H_RS00775 and SEEM41H_RS00755
   MetaNetX MNXR35617

14. fatty-acyl-ACP hydrolase
   Decanoyl-ACP (n-C10:0ACP) + H2O <-> acyl carrier protein + caprate + H+  (cytosol)
   Genes: WP_000425496.1 or SEEM41H_RS01760

15. Malonyl Coenzyme A-Acp Transacylase, EC 2.3.1.85
   acyl carrier protein + Malonyl-CoA <-> CoA + Malonyl-[acyl-carrier protein]  (cytosol)
   Genes: SEEM41H_RS00760
   MetaNetX MNXR35619

16. (3S)-3-Hydroxyacyl-CoA:NAD+ oxidoreductase
   (S)-3-Hydroxyacyl-CoA + NAD+ <-> 3-Oxoacyl-CoA + H+ + NADH  (cytosol)
   Genes: SEEM41H_RS19580 or SEEM41H_RS02250

17. Palmitoyl Coenzyme A Hydrolase, EC 3.1.2.2
   clupanodonyl CoA + H2O -> clupanodonic acid + CoA + H+  (cytosol)
   Genes: WP_000425496.1 or SEEM41H_RS01760

18. Palmitoyl Coenzyme A Hydrolase, EC 3.1.2.2
   11Z,14Z,17Z-Eicosatrienoyl Coenzyme A + H2O -> 11,14,17-Eicosatrienoic acid + CoA + H+  (cytosol)
   Genes: WP_000425496.1 or SEEM41H_RS01760

19. Palmitoyl Coenzyme A Hydrolase, EC 3.1.2.2
   adrenyl coenzyme A + H2O -> adrenic acid + CoA + H+  (cytosol)
   Genes: WP_000425496.1 or SEEM41H_RS01760

20. Palmitoyl-CoA:retinol O-acyltransferase
   O2 + Palmitoyl-CoA (n-C16:0CoA) + All-trans-Retinol -> Retinyl Palmitate + CoA + H2O  (cytosol)
   Genes: SEEM41H_RS02500 or WP_000086692.1

21. (5-Glutamyl)-Peptide:Amino-Acid 5-Glutamyltransferase Arachidonic Acid Metabolism, EC 3.4.19.14
   H2O + leukotriene C4(2-) <-> L-glutamate + Leukotriene D4  (cytosol)
   Genes: WP_001113052.1
   MetaNetX MNXR100134

Genes: WP_000438772.1, SEEM41H_RS02245, WP_001248116.1, SEEM41H_RS19585, WP_000665986.1, SEEM41H_RS06880, WP_000815468.1, SEEM41H_RS12625, SEEM41H_RS00775, SEEM41H_RS00755, WP_000425496.1, SEEM41H_RS01760, SEEM41H_RS18610, SEEM41H_RS19580, SEEM41H_RS02250, SEEM41H_RS00760, SEEM41H_RS02500, WP_000086692.1, WP_001113052.1